AGORA2 Salmonella enterica subsp enterica serovar Enteritidis str CDC 2010K 1455: NAD metabolism
Organism: Salmonella enterica subsp enterica serovar Enteritidis str CDC 2010K 1455
18 reactions and 17 genes.

1. L-aspartate oxidase (ASPO1), EC 1.4.3.16
   L-aspartate + H2O + O2 => Hydrogen peroxide + Ammonium + Oxaloacetate  (cytosol)
   Genes: SEEE1455_RS24435
   MetaNetX MNXR81763

2. L-aspartate oxidase (ASPO5), EC 1.4.3.16
   L-aspartate + Fumarate => H+ + Iminoaspartate + Succinate  (cytosol)

3. quinolinate synthase (QULNS), EC 4.1.99.-
   Dihydroxyacetone phosphate + Iminoaspartate => 2 H2O + phosphate + quinolinate(2-)  (cytosol)
   Genes: 886724.3.4022.peg
   MetaNetX MNXR84092

4. Nicotinate-Nucleotide Diphosphorylase (Carboxylating) (NNDPR), EC 2.4.2.19
   2 H+ + 5-Phospho-alpha-D-ribose 1-diphosphate + quinolinate(2-) => CO2 + Nicotinate D-ribonucleotide + Diphosphate  (cytosol)
   Genes: 886724.3.362.peg
   Rhea 12736; KEGG R03348; MetaNetX MNXR101980

5. Nicotinate-Nucleotide Adenylyltransferase (NNATr), EC 2.7.7.1, 2.7.7.18
   ATP + H+ + Nicotinate D-ribonucleotide => Deamino-NAD+ + Diphosphate  (cytosol)
   Genes: 886724.3.4300.peg
   Rhea 22863; KEGG R03005; MetaNetX MNXR101978

6. NAD synthase (nh3) (NADS1), EC 6.3.1.5, 6.3.5.1
   ATP + Deamino-NAD+ + Ammonium => AMP + H+ + NAD+ + Diphosphate  (cytosol)
   Genes: 886724.3.664.peg
   Rhea 21191; KEGG R00189; MetaNetX MNXR101897

7. Nicotinate-nucleotide dimethylbenzimidazole phosphoribosyltransferase (NNDMBRT), EC 2.4.2.21
   5,6-Dimethylbenzimidazole + Nicotinate D-ribonucleotide => N1-(5-Phospho-alpha-D-ribosyl)-5,6-dimethylbenzimidazole + H+ + Nicotinate  (cytosol)
   Genes: SEEE1455_RS39200
   MetaNetX MNXR3837

8. NAPRTase (NAPRT), EC 2.4.2.11
   H+ + Nicotinate + 5-Phospho-alpha-D-ribose 1-diphosphate => Nicotinate D-ribonucleotide + Diphosphate  (cytosol)
   Genes: SEEE1455_RS40255
   MetaNetX MNXR101910

9. Nicotinate D-Ribonucleotide Phosphohydrolase (NT5C), EC 3.1.3.-, 3.1.3.5
   H2O + Nicotinate D-ribonucleotide => Nicotinate D-ribonucleoside + phosphate  (cytosol)
   Genes: SEEE1455_RS26880 or SEEE1455_RS43005
   Rhea 30938; KEGG R03346; MetaNetX MNXR102027

10. nucleotide phosphatase (NP1_r), EC 2.4.2.1
   H+ + Nicotinate + alpha-D-Ribose 1-phosphate <=> Nicotinate D-ribonucleoside + phosphate  (cytosol)
   Genes: SEEE1455_RS26590
   MetaNetX MNXR3856

11. L-aspartate oxidase (ASPO6), EC 1.4.3.16
   L-aspartate + O2 => Hydrogen peroxide + H+ + Iminoaspartate  (cytosol)
   Genes: 886724.3.101.peg
   MetaNetX MNXR81767

12. NAD Kinase (NADK), EC 2.7.1.23
   ATP + NAD+ => ADP + H+ + NADP+  (cytosol)
   Genes: SEEE1455_RS37095
   Rhea 18632; KEGG R00104; MetaNetX MNXR101882

13. NAD kinase (dTTP) (NADK2), EC 2.7.1.23
   dTTP + NAD+ => dTDP + H+ + NADP+  (cytosol)
   Genes: SEEE1455_RS37095
   MetaNetX MNXR94325

14. nicotinamide-nucleotide adenylyltransferase (NMNAT), EC 2.7.7.1, 2.7.7.18
   ATP + H+ + NMN => NAD+ + Diphosphate  (cytosol)
   Genes: SEEE1455_RS26620
   Rhea 21363; KEGG R00137; MetaNetX MNXR95841

15. NMN phosphatase (NMNPH), EC 3.1.3.2
   ADP + H+ + NMN => ATP + N-Ribosylnicotinamide  (cytosol)
   Genes: SEEE1455_RS26620
   MetaNetX MNXR4644

16. Purine-Nucleoside Phosphorylase (PNP), EC 2.4.2.-, 2.4.2.1
   phosphate + N-Ribosylnicotinamide <=> H+ + Nicotinamide + alpha-D-Ribose 1-phosphate  (cytosol)
   Genes: SEEE1455_RS26590
   KEGG R02294; MetaNetX MNXR103048

17. nicotinamidase (NNAM), EC 3.5.1.19
   H2O + Nicotinamide => Nicotinate + Ammonium  (cytosol)
   Genes: SEEE1455_RS42710
   MetaNetX MNXR83458

18. NAD(P) transhydrogenase (B-specific) (THD1), EC 1.6.1.1
   NAD+ + NADPH <=> NADH + NADP+  (cytosol)
   Genes: SEEE1455_RS42890 or SEEE1455_RS37455 or SEEE1455_RS37450
   MetaNetX MNXR3771